# Biosynthesis of cofactors - Neisseria flavescens
KEGG pathway nfv01240
Organism: Neisseria flavescens (Prokaryotes > Bacteria > Betaproteobacteria > Neisseria)
The steps and any description are KEGG's general ones. This genome's genes are matched to them by orthology.
Class: Pathway map

## Heme biosynthesis, plants and bacteria, glutamate => heme (module M00121, complete in this genome)
(1) L-Glutamate => L-Glutamyl-tRNA(Glu). tRNA(Glu) + L-Glutamate + ATP <=> L-Glutamyl-tRNA(Glu) + Diphosphate + AMP (R05578, EC 6.1.1.17). Catalysed by glutamyl-tRNA synthetase: FAH67_09300.
(2) L-Glutamyl-tRNA(Glu) => (S)-4-Amino-5-oxopentanoate. L-Glutamyl-tRNA(Glu) + NADPH + H+ <=> (S)-4-Amino-5-oxopentanoate + tRNA(Glu) + NADP+ (R04109, EC 1.2.1.70). Catalysed by glutamyl-tRNA reductase: FAH67_06760.
(3) (S)-4-Amino-5-oxopentanoate => 5-Aminolevulinate. 5-Aminolevulinate <=> (S)-4-Amino-5-oxopentanoate (R02272, EC 5.4.3.8). Catalysed by glutamate-1-semialdehyde 2,1-aminomutase: hemL (FAH67_07530).
(4) 5-Aminolevulinate => Porphobilinogen. 2 5-Aminolevulinate <=> Porphobilinogen + 2 H2O (R00036, EC 4.2.1.24). Catalysed by porphobilinogen synthase: hemB (FAH67_04450).
(5) Porphobilinogen => Hydroxymethylbilane. 4 Porphobilinogen + H2O <=> Hydroxymethylbilane + 4 Ammonia (R00084, EC 2.5.1.61). Catalysed by hydroxymethylbilane synthase: hemC (FAH67_06790).
(6) Hydroxymethylbilane => Uroporphyrinogen III. Hydroxymethylbilane <=> Uroporphyrinogen III + H2O (R03165, EC 4.2.1.75). Catalysed by uroporphyrinogen III methyltransferase / synthase: FAH67_02970.
(7) Uroporphyrinogen III => Coproporphyrinogen III. Uroporphyrinogen III <=> Coproporphyrinogen III + 4 CO2 (R03197, EC 4.1.1.37). Catalysed by uroporphyrinogen decarboxylase: FAH67_02960.
(8) Coproporphyrinogen III => Protoporphyrinogen IX. Coproporphyrinogen III + Oxygen <=> Protoporphyrinogen IX + 2 CO2 + 2 H2O (R03220, EC 1.3.3.3). Catalysed by coproporphyrinogen III oxidase: hemF (FAH67_03510). Alternatively: Coproporphyrinogen III + 2 S-Adenosyl-L-methionine <=> Protoporphyrinogen IX + 2 CO2 + 2 L-Methionine + 2 5'-Deoxyadenosine (R06895, EC 1.3.98.3). Catalysed by oxygen-independent coproporphyrinogen III oxidase: hemN (FAH67_07070).
(9) Protoporphyrinogen IX => Protoporphyrin. Protoporphyrinogen IX + 3 Acceptor <=> Protoporphyrin + 3 Reduced acceptor (R12605, EC 1.3.99.-). Catalysed by protoporphyrinogen IX oxidase: FAH67_11000.
(10) Protoporphyrin => Heme. Protoporphyrin + Fe2+ <=> Heme + 2 H+ (R00310, EC 4.98.1.1). Catalysed by protoporphyrin/coproporphyrin ferrochelatase: FAH67_01955.

## Pimeloyl-ACP biosynthesis, BioC-BioH pathway, malonyl-ACP => pimeloyl-ACP (module M00572, complete in this genome)
(1) Malonyl-[acyl-carrier protein] => Malonyl-[acp] methyl ester. S-Adenosyl-L-methionine + Malonyl-[acyl-carrier protein] <=> S-Adenosyl-L-homocysteine + Malonyl-[acp] methyl ester (R09543, EC 2.1.1.197). Catalysed by malonyl-CoA O-methyltransferase: bioC (FAH67_07740), FAH67_09595.
(2) Malonyl-[acp] methyl ester => 3-Ketoglutaryl-[acp] methyl ester. Malonyl-[acp] methyl ester + Malonyl-[acyl-carrier protein] <=> 3-Ketoglutaryl-[acp] methyl ester + CO2 + Acyl-carrier protein (R10115, EC 2.3.1.179, 2.3.1.41). Catalysed by 3-oxoacyl-[acyl-carrier-protein] synthase I: FAH67_05750, FAH67_08160; 3-oxoacyl-[acyl-carrier-protein] synthase II: FAH67_03270, fabF (FAH67_09230).
(3) 3-Ketoglutaryl-[acp] methyl ester => 3-Hydroxyglutaryl-[acp] methyl ester. 3-Ketoglutaryl-[acp] methyl ester + NADPH + H+ <=> 3-Hydroxyglutaryl-[acp] methyl ester + NADP+ (R10116, EC 1.1.1.100). Catalysed by 3-oxoacyl-[acyl-carrier protein] reductase: fabG (FAH67_03265), fabG (FAH67_11360).
(4) 3-Hydroxyglutaryl-[acp] methyl ester => Enoylglutaryl-[acp] methyl ester. 3-Hydroxyglutaryl-[acp] methyl ester <=> Enoylglutaryl-[acp] methyl ester + H2O (R10117, EC 4.2.1.59). Catalysed by 3-hydroxyacyl-[acyl-carrier-protein] dehydratase: fabZ (FAH67_08835).
(5) Enoylglutaryl-[acp] methyl ester => Glutaryl-[acp] methyl ester. Enoylglutaryl-[acp] methyl ester + NADPH + H+ <=> Glutaryl-[acp] methyl ester + NADP+ (R10118, EC 1.3.1.10). Catalysed by enoyl-[acyl-carrier protein] reductase I: fabI (FAH67_09190).
(6) Glutaryl-[acp] methyl ester => 3-Ketopimeloyl-[acp] methyl ester. Glutaryl-[acp] methyl ester + Malonyl-[acyl-carrier protein] <=> 3-Ketopimeloyl-[acp] methyl ester + CO2 + Acyl-carrier protein (R10119, EC 2.3.1.179, 2.3.1.41). Catalysed by 3-oxoacyl-[acyl-carrier-protein] synthase I: FAH67_05750, FAH67_08160; 3-oxoacyl-[acyl-carrier-protein] synthase II: FAH67_03270, fabF.
(7) 3-Ketopimeloyl-[acp] methyl ester => 3-Hydroxypimeloyl-[acp] methyl ester. 3-Ketopimeloyl-[acp] methyl ester + NADPH + H+ <=> 3-Hydroxypimeloyl-[acp] methyl ester + NADP+ (R10120, EC 1.1.1.100). Catalysed by 3-oxoacyl-[acyl-carrier protein] reductase: fabG.
(8) 3-Hydroxypimeloyl-[acp] methyl ester => Enoylpimeloyl-[acp] methyl ester. 3-Hydroxypimeloyl-[acp] methyl ester <=> Enoylpimeloyl-[acp] methyl ester + H2O (R10121, EC 4.2.1.59). Catalysed by 3-hydroxyacyl-[acyl-carrier-protein] dehydratase: fabZ.
(9) Enoylpimeloyl-[acp] methyl ester => Pimeloyl-[acyl-carrier protein] methyl ester. Enoylpimeloyl-[acp] methyl ester + NADPH + H+ <=> Pimeloyl-[acyl-carrier protein] methyl ester + NADP+ (R10122, EC 1.3.1.10). Catalysed by enoyl-[acyl-carrier protein] reductase I: fabI.
(10) Pimeloyl-[acyl-carrier protein] methyl ester => Pimeloyl-[acyl-carrier protein]. Pimeloyl-[acyl-carrier protein] methyl ester + H2O <=> Pimeloyl-[acyl-carrier protein] + Methanol (R09725, EC 3.1.1.85). Catalysed by pimeloyl-[acyl-carrier protein] methyl ester esterase: bioH (FAH67_09590); pimeloyl-[acyl-carrier protein] methyl ester esterase: FAH67_07735.

## Tetrahydrofolate biosynthesis, GTP => THF (module M00126, complete in this genome)
(1) GTP => Formamidopyrimidine nucleoside triphosphate. GTP + H2O <=> Formamidopyrimidine nucleoside triphosphate (R00428, EC 3.5.4.16). Catalysed by GTP cyclohydrolase IB: FAH67_03450.
(2) Formamidopyrimidine nucleoside triphosphate => 2,5-Diaminopyrimidine nucleoside triphosphate. Formamidopyrimidine nucleoside triphosphate + H2O <=> 2,5-Diaminopyrimidine nucleoside triphosphate + Formate (R05046, EC 3.5.4.16). Catalysed by GTP cyclohydrolase IB: FAH67_03450.
(3) 2,5-Diaminopyrimidine nucleoside triphosphate <=> 2,5-Diamino-6-(5'-triphosphoryl-3',4'-trihydroxy-2'-oxopentyl)-amino-4-oxopyrimidine (R05048, EC 3.5.4.16). Catalysed by GTP cyclohydrolase IB: FAH67_03450.
(4) 2,5-Diamino-6-(5'-triphosphoryl-3',4'-trihydroxy-2'-oxopentyl)-amino-4-oxopyrimidine => 7,8-Dihydroneopterin 3'-triphosphate. 7,8-Dihydroneopterin 3'-triphosphate + H2O <=> 2,5-Diamino-6-(5'-triphosphoryl-3',4'-trihydroxy-2'-oxopentyl)-amino-4-oxopyrimidine (R04639, EC 3.5.4.16). Catalysed by GTP cyclohydrolase IB: FAH67_03450.
(5) 7,8-Dihydroneopterin 3'-triphosphate => Dihydroneopterin phosphate. 7,8-Dihydroneopterin 3'-triphosphate + H2O <=> Dihydroneopterin phosphate + Diphosphate (R04638, EC 3.6.1.67). Catalysed by dihydroneopterin triphosphate diphosphatase: nudB (FAH67_02860).
(6) Dihydroneopterin phosphate => 7,8-Dihydroneopterin. Reaction R04621. No gene is listed for this step.
(7) 7,8-Dihydroneopterin => 6-(Hydroxymethyl)-7,8-dihydropterin. 7,8-Dihydroneopterin <=> Glycolaldehyde + 6-(Hydroxymethyl)-7,8-dihydropterin (R03504, EC 4.1.2.25). Catalysed by 7,8-dihydroneopterin aldolase/epimerase/oxygenase: folB (FAH67_05335).
(8) 6-(Hydroxymethyl)-7,8-dihydropterin => 6-Hydroxymethyl-7,8-dihydropterin diphosphate. ATP + 6-(Hydroxymethyl)-7,8-dihydropterin <=> AMP + 6-Hydroxymethyl-7,8-dihydropterin diphosphate (R03503, EC 2.7.6.3). Catalysed by 2-amino-4-hydroxy-6-hydroxymethyldihydropteridine diphosphokinase: folK (FAH67_01745).
(9) From the product of step 7: 6-(Hydroxymethyl)-7,8-dihydropterin => Dihydropteroate. 6-(Hydroxymethyl)-7,8-dihydropterin + 4-Aminobenzoate <=> Dihydropteroate + H2O (R03066, EC 2.5.1.15). Catalysed by dihydropteroate synthase: folP (FAH67_00315).
(10) From the product of step 8: 6-Hydroxymethyl-7,8-dihydropterin diphosphate => Dihydropteroate. 6-Hydroxymethyl-7,8-dihydropterin diphosphate + 4-Aminobenzoate <=> Diphosphate + Dihydropteroate (R03067, EC 2.5.1.15). Catalysed by dihydropteroate synthase: folP.
(11) Dihydropteroate => Dihydrofolate. ATP + Dihydropteroate + L-Glutamate <=> ADP + Orthophosphate + Dihydrofolate (R02237, EC 6.3.2.12, 6.3.2.17). Catalysed by dihydrofolate synthase / folylpolyglutamate synthase: folC (FAH67_05365).
(12) Dihydrofolate <=> Tetrahydrofolate. Tetrahydrofolate + NAD+ <=> Dihydrofolate + NADH + H+ (R00936, EC 1.5.1.3). Catalysed by dihydrofolate reductase: FAH67_09520. Alternatively: Tetrahydrofolate + NADP+ <=> Dihydrofolate + NADPH + H+ (R00939, EC 1.5.1.3). Catalysed by dihydrofolate reductase: FAH67_09520.

## De novo pyrimidine biosynthesis, glutamine (+ PRPP) => UMP (module M00051, complete in this genome)
(1) L-Glutamine => Carbamoyl phosphate. 2 ATP + L-Glutamine + HCO3- + H2O <=> 2 ADP + Orthophosphate + L-Glutamate + Carbamoyl phosphate (R00575, EC 6.3.5.5). Catalysed by carbamoyl-phosphate synthase large subunit: carB (FAH67_07845); carbamoyl-phosphate synthase small subunit: carA (FAH67_07815).
(2) Carbamoyl phosphate => N-Carbamoyl-L-aspartate. Carbamoyl phosphate + L-Aspartate <=> Orthophosphate + N-Carbamoyl-L-aspartate (R01397, EC 2.1.3.2). Catalysed by aspartate carbamoyltransferase catalytic subunit: pyrB (FAH67_09755); aspartate carbamoyltransferase regulatory subunit: FAH67_09760.
(3) N-Carbamoyl-L-aspartate => (S)-Dihydroorotate. (S)-Dihydroorotate + H2O <=> N-Carbamoyl-L-aspartate (R01993, EC 3.5.2.3). Catalysed by dihydroorotase: pyrC (FAH67_01850).
(4) (S)-Dihydroorotate => Orotate. (S)-Dihydroorotate + Fumarate <=> Orotate + Succinate (R01867, EC 1.3.98.1). Catalysed by dihydroorotate dehydrogenase (fumarate): FAH67_03720. Alternatively: (S)-Dihydroorotate + Quinone <=> Orotate + Hydroquinone (R01868, EC 1.3.5.2). Catalysed by dihydroorotate dehydrogenase: FAH67_08875.
(5) Orotate + 5-Phospho-alpha-D-ribose 1-diphosphate => Orotidine 5'-phosphate. Orotidine 5'-phosphate + Diphosphate <=> Orotate + 5-Phospho-alpha-D-ribose 1-diphosphate (R01870, EC 2.4.2.10). Catalysed by orotate phosphoribosyltransferase: pyrE (FAH67_10490).
(6) Orotidine 5'-phosphate => UMP. Orotidine 5'-phosphate <=> UMP + CO2 (R00965, EC 4.1.1.23). Catalysed by orotidine-5'-phosphate decarboxylase: pyrF (FAH67_02420).

## Pyrimidine ribonucleotide biosynthesis, UMP => UDP/UTP,CDP/CTP (module M00052, complete in this genome)
(1) UMP <=> UDP. ATP + UMP <=> ADP + UDP (R00158, EC 2.7.4.22). Catalysed by uridylate kinase: FAH67_10480.
(2) UDP <=> UTP. ATP + UDP <=> ADP + UTP (R00156, EC 2.7.4.6). Catalysed by nucleoside-diphosphate kinase: FAH67_04800.
(3) UTP => CTP. ATP + UTP + Ammonia <=> ADP + Orthophosphate + CTP (R00571, EC 6.3.4.2). Catalysed by CTP synthase: FAH67_01815. Alternatively: ATP + UTP + L-Glutamine + H2O <=> ADP + Orthophosphate + CTP + L-Glutamate (R00573, EC 6.3.4.2). Catalysed by CTP synthase: FAH67_01815.
(4) CTP <=> CDP. ATP + CDP <=> ADP + CTP (R00570, EC 2.7.4.6). Catalysed by nucleoside-diphosphate kinase: FAH67_04800.

## NAD biosynthesis, aspartate => quinolinate => NAD (module M00115, complete in this genome)
(1) L-Aspartate => Iminoaspartate. L-Aspartate + Oxygen <=> Iminoaspartate + Hydrogen peroxide (R00481, EC 1.4.3.16). Catalysed by L-aspartate oxidase: nadB (FAH67_04045).
(2) Iminoaspartate => Quinolinate. Quinolinate + 2 H2O + Orthophosphate <=> Iminoaspartate + Glycerone phosphate (R04292, EC 2.5.1.72). Catalysed by quinolinate synthase: nadA (FAH67_04040).
(3) Quinolinate => Nicotinate D-ribonucleotide. Nicotinate D-ribonucleotide + Diphosphate + CO2 <=> Quinolinate + 5-Phospho-alpha-D-ribose 1-diphosphate (R03348, EC 2.4.2.19). Catalysed by nicotinate-nucleotide pyrophosphorylase (carboxylating): nadC (FAH67_04020).
(4) Nicotinate D-ribonucleotide => Deamino-NAD+. ATP + Nicotinate D-ribonucleotide <=> Diphosphate + Deamino-NAD+ (R03005, EC 2.7.7.18). Catalysed by nicotinate-nucleotide adenylyltransferase: nadD (FAH67_10255).
(5) Deamino-NAD+ => NAD+. ATP + Deamino-NAD+ + Ammonia <=> AMP + Diphosphate + NAD+ (R00189, EC 6.3.1.5). Catalysed by NAD+ synthase: nadE (FAH67_05160).

## Coenzyme A biosynthesis, pantothenate => CoA (module M00120, complete in this genome)
(1) Pantothenate => D-4'-Phosphopantothenate. ATP + Pantothenate <=> ADP + D-4'-Phosphopantothenate (R03018, EC 2.7.1.33). Catalysed by biotin---[acetyl-CoA-carboxylase] ligase / type III pantothenate kinase: FAH67_10735.
(2) D-4'-Phosphopantothenate => (R)-4'-Phosphopantothenoyl-L-cysteine. CTP + D-4'-Phosphopantothenate + L-Cysteine <=> CMP + Diphosphate + (R)-4'-Phosphopantothenoyl-L-cysteine (R04231, EC 6.3.2.5). Catalysed by phosphopantothenoylcysteine decarboxylase / phosphopantothenate---cysteine ligase: coaBC (FAH67_06690).
(3) (R)-4'-Phosphopantothenoyl-L-cysteine => Pantetheine 4'-phosphate. (R)-4'-Phosphopantothenoyl-L-cysteine <=> Pantetheine 4'-phosphate + CO2 (R03269, EC 4.1.1.36). Catalysed by phosphopantothenoylcysteine decarboxylase / phosphopantothenate---cysteine ligase: coaBC.
(4) Pantetheine 4'-phosphate => Dephospho-CoA. ATP + Pantetheine 4'-phosphate <=> Diphosphate + Dephospho-CoA (R03035, EC 2.7.7.3). Catalysed by pantetheine-phosphate adenylyltransferase: coaD (FAH67_08250).
(5) Dephospho-CoA => CoA. ATP + Dephospho-CoA <=> ADP + CoA (R00130, EC 2.7.1.24). Catalysed by dephospho-CoA kinase: FAH67_07875.

## Biotin biosynthesis, pimeloyl-ACP/CoA => biotin (module M00123, complete in this genome)
(1) Pimeloyl-[acyl-carrier protein] => 8-Amino-7-oxononanoate. Pimeloyl-[acyl-carrier protein] + L-Alanine <=> 8-Amino-7-oxononanoate + Acyl-carrier protein + CO2 (R10124, EC 2.3.1.47). Catalysed by 8-amino-7-oxononanoate synthase: bioF (FAH67_07730).
(2) New starting compound: Pimeloyl-CoA => 8-Amino-7-oxononanoate. Pimeloyl-CoA + L-Alanine <=> 8-Amino-7-oxononanoate + CoA + CO2 (R03210, EC 2.3.1.47). Catalysed by 8-amino-7-oxononanoate synthase: bioF.
(3) 8-Amino-7-oxononanoate => 7,8-Diaminononanoate. S-Adenosyl-L-methionine + 8-Amino-7-oxononanoate <=> S-Adenosyl-4-methylthio-2-oxobutanoate + 7,8-Diaminononanoate (R03231, EC 2.6.1.62). Catalysed by adenosylmethionine---8-amino-7-oxononanoate aminotransferase: bioA (FAH67_05805).
(4) 7,8-Diaminononanoate => Dethiobiotin. ATP + 7,8-Diaminononanoate + CO2 <=> ADP + Orthophosphate + Dethiobiotin (R03182, EC 6.3.3.3). Catalysed by dethiobiotin synthetase: bioD (FAH67_05800).
(5) Dethiobiotin => Biotin. Dethiobiotin + Sulfur donor + 2 S-Adenosyl-L-methionine + 2 e- + 2 H+ <=> Biotin + 2 L-Methionine + 2 5'-Deoxyadenosine (R01078, EC 2.8.1.6). Catalysed by biotin synthase: bioB (FAH67_03485).

## Adenine ribonucleotide biosynthesis, IMP => ADP,ATP (module M00049, complete in this genome)
(1) IMP => N6-(1,2-Dicarboxyethyl)-AMP. GTP + IMP + L-Aspartate <=> GDP + Orthophosphate + N6-(1,2-Dicarboxyethyl)-AMP (R01135, EC 6.3.4.4). Catalysed by adenylosuccinate synthase: FAH67_03315.
(2) N6-(1,2-Dicarboxyethyl)-AMP => AMP. N6-(1,2-Dicarboxyethyl)-AMP <=> Fumarate + AMP (R01083, EC 4.3.2.2). Catalysed by adenylosuccinate lyase: purB (FAH67_09420).
(3) AMP => ADP. ATP + AMP <=> 2 ADP (R00127, EC 2.7.4.3). Catalysed by adenylate kinase: FAH67_02415.
(4) ADP => ATP. ATP + NDP <=> ADP + Nucleoside triphosphate (R00331, EC 2.7.4.6). Catalysed by nucleoside-diphosphate kinase: FAH67_04800.

## C1-unit interconversion, prokaryotes (module M00140, complete in this genome)
(1) Tetrahydrofolate => 5,10-Methylenetetrahydrofolate. 5,10-Methylenetetrahydrofolate + Glycine + H2O <=> Tetrahydrofolate + L-Serine (R00945, EC 2.1.2.1). Catalysed by glycine hydroxymethyltransferase: FAH67_02905.
(2) 5,10-Methylenetetrahydrofolate <=> 5,10-Methenyltetrahydrofolate. 5,10-Methylenetetrahydrofolate + NADP+ <=> 5,10-Methenyltetrahydrofolate + NADPH (R01220, EC 1.5.1.5). Catalysed by methylenetetrahydrofolate dehydrogenase (NADP+) / methenyltetrahydrofolate cyclohydrolase: folD (FAH67_10710).
(3) 5,10-Methenyltetrahydrofolate <=> 10-Formyltetrahydrofolate. 5,10-Methenyltetrahydrofolate + H2O <=> 10-Formyltetrahydrofolate + H+ (R01655, EC 3.5.4.9). Catalysed by methylenetetrahydrofolate dehydrogenase (NADP+) / methenyltetrahydrofolate cyclohydrolase: folD.
(4) 10-Formyltetrahydrofolate => Tetrahydrofolate. Tetrahydrofolate + Formate + ATP <=> ADP + Orthophosphate + 10-Formyltetrahydrofolate (R00943, EC 6.3.4.3). Catalysed by formate--tetrahydrofolate ligase: FAH67_00265.

## Lipoic acid biosynthesis, plants and bacteria, octanoyl-ACP => dihydrolipoyl-E2/H (module M00881, complete in this genome)
(1) Octanoyl-[acp] => [Lipoyl-carrier protein E2]-N6-octanoyl-L-lysine. Octanoyl-[acp] + Lipoyl-carrier protein E2 <=> [Lipoyl-carrier protein E2]-N6-octanoyl-L-lysine + Acyl-carrier protein (R12427, EC 2.3.1.181). Catalysed by lipoyl(octanoyl) transferase: lipB (FAH67_04395).
(2) [Lipoyl-carrier protein E2]-N6-octanoyl-L-lysine => Enzyme N6-(dihydrolipoyl)lysine. [Lipoyl-carrier protein E2]-N6-octanoyl-L-lysine + [Fe-S] cluster scaffold protein carrying a [4Fe-4S]2+ cluster + 2 S-Adenosyl-L-methionine + 2 Reduced [2Fe-2S] ferredoxin + 8 H+ <=> Enzyme N6-(dihydrolipoyl)lysine + [Fe-S] cluster scaffold protein + 2 Hydrogen sulfide + 4 Fe2+ + 2 L-Methionine + 2 5'-Deoxyadenosine + 2 Oxidized [2Fe-2S] ferredoxin (R12423, EC 2.8.1.8). Catalysed by lipoyl synthase: lipA (FAH67_04400).
(3) From the substrate of step 1: Octanoyl-[acp] => [Glycine cleavage system H]-N6-octanoyl-L-lysine. Octanoyl-[acp] + Glycine cleavage system H <=> [Glycine cleavage system H]-N6-octanoyl-L-lysine + Acyl-carrier protein (R12428, EC 2.3.1.181). Catalysed by lipoyl(octanoyl) transferase: lipB.
(4) [Glycine cleavage system H]-N6-octanoyl-L-lysine => Dihydrolipoylprotein. [Glycine cleavage system H]-N6-octanoyl-L-lysine + [Fe-S] cluster scaffold protein carrying a [4Fe-4S]2+ cluster + 2 S-Adenosyl-L-methionine + 2 Reduced [2Fe-2S] ferredoxin + 8 H+ <=> Dihydrolipoylprotein + [Fe-S] cluster scaffold protein + 2 Hydrogen sulfide + 4 Fe2+ + 2 L-Methionine + 2 5'-Deoxyadenosine + 2 Oxidized [2Fe-2S] ferredoxin (R12424, EC 2.8.1.8). Catalysed by lipoyl synthase: lipA.

## Glutathione biosynthesis, glutamate => glutathione (module M00118, complete in this genome)
(1) L-Glutamate => gamma-L-Glutamyl-L-cysteine. ATP + L-Glutamate + L-Cysteine <=> ADP + Orthophosphate + gamma-L-Glutamyl-L-cysteine (R00894, EC 6.3.2.2). Catalysed by glutamate---cysteine ligase: gshA (FAH67_03775).
(2) gamma-L-Glutamyl-L-cysteine => Glutathione. ATP + gamma-L-Glutamyl-L-cysteine + Glycine <=> ADP + Orthophosphate + Glutathione (R00497, EC 6.3.2.3). Catalysed by glutathione synthase: gshB (FAH67_01790).

## Riboflavin biosynthesis, plants and bacteria, GTP => riboflavin/FMN/FAD (module M00125, partly present)
(1) GTP => 2,5-Diamino-6-(5-phospho-D-ribosylamino)pyrimidin-4(3H)-one. GTP + 4 H2O <=> Formate + 2,5-Diamino-6-(5-phospho-D-ribosylamino)pyrimidin-4(3H)-one + 2 Orthophosphate (R00425, EC 3.5.4.25). Catalysed by GTP cyclohydrolase II: ribA (FAH67_06090); 3,4-dihydroxy 2-butanone 4-phosphate synthase / GTP cyclohydrolase II: ribB (FAH67_02145).
(2) 2,5-Diamino-6-(5-phospho-D-ribosylamino)pyrimidin-4(3H)-one => 5-Amino-6-(5'-phosphoribosylamino)uracil. 2,5-Diamino-6-(5-phospho-D-ribosylamino)pyrimidin-4(3H)-one + H2O <=> 5-Amino-6-(5'-phosphoribosylamino)uracil + Ammonia (R03459, EC 3.5.4.26). Catalysed by diaminohydroxyphosphoribosylaminopyrimidine deaminase / 5-amino-6-(5-phosphoribosylamino)uracil reductase: ribD (FAH67_11230).
(3) 5-Amino-6-(5'-phosphoribosylamino)uracil => 5-Amino-6-(5'-phospho-D-ribitylamino)uracil. 5-Amino-6-(5'-phospho-D-ribitylamino)uracil + NADP+ <=> 5-Amino-6-(5'-phosphoribosylamino)uracil + NADPH + H+ (R03458, EC 1.1.1.193). Catalysed by diaminohydroxyphosphoribosylaminopyrimidine deaminase / 5-amino-6-(5-phosphoribosylamino)uracil reductase: ribD.
(4) 5-Amino-6-(5'-phospho-D-ribitylamino)uracil => 5-Amino-6-(1-D-ribitylamino)uracil. Reaction R07280. No gene is listed for this step.
(5) New starting compound: D-Ribulose 5-phosphate => L-3,4-Dihydroxybutan-2-one 4-phosphate. D-Ribulose 5-phosphate <=> L-3,4-Dihydroxybutan-2-one 4-phosphate + Formate (R07281, EC 4.1.99.12). Catalysed by 3,4-dihydroxy 2-butanone 4-phosphate synthase / GTP cyclohydrolase II: ribB.
(6) 5-Amino-6-(1-D-ribitylamino)uracil + L-3,4-Dihydroxybutan-2-one 4-phosphate => 6,7-Dimethyl-8-(D-ribityl)lumazine. 5-Amino-6-(1-D-ribitylamino)uracil + L-3,4-Dihydroxybutan-2-one 4-phosphate <=> 6,7-Dimethyl-8-(D-ribityl)lumazine + 2 H2O + Orthophosphate (R04457, EC 2.5.1.78). Catalysed by 6,7-dimethyl-8-ribityllumazine synthase: FAH67_06710.
(7) 6,7-Dimethyl-8-(D-ribityl)lumazine => Riboflavin. 2 6,7-Dimethyl-8-(D-ribityl)lumazine <=> Riboflavin + 5-Amino-6-(1-D-ribitylamino)uracil (R00066, EC 2.5.1.9). Catalysed by riboflavin synthase: FAH67_05000.
(8) Riboflavin => FMN. ATP + Riboflavin <=> ADP + FMN (R00549, EC 2.7.1.26). Catalysed by riboflavin kinase / FMN adenylyltransferase: ribF (FAH67_05595).
(9) FMN => FAD. ATP + FMN <=> Diphosphate + FAD (R00161, EC 2.7.7.2). Catalysed by riboflavin kinase / FMN adenylyltransferase: ribF.

## Ubiquinone biosynthesis, prokaryotes, chorismate (+ polyprenyl-PP) => ubiquinol (module M00117, partly present)
(1) Chorismate <=> 4-Hydroxybenzoate. 4-Hydroxybenzoate + Pyruvate <=> Chorismate (R01302, EC 4.1.3.40). Catalysed by chorismate lyase: FAH67_05795.
(2) 4-Hydroxybenzoate + all-trans-Polyprenyl diphosphate => 4-Hydroxy-3-polyprenylbenzoate. all-trans-Polyprenyl diphosphate + 4-Hydroxybenzoate <=> 4-Hydroxy-3-polyprenylbenzoate + Diphosphate (R05000, EC 2.5.1.39). Catalysed by 4-hydroxybenzoate polyprenyltransferase: FAH67_05790.
(3) 4-Hydroxy-3-polyprenylbenzoate => 2-Polyprenylphenol. 2-Polyprenylphenol + CO2 <=> 4-Hydroxy-3-polyprenylbenzoate (R04985, EC 4.1.1.98). Catalysed by 4-hydroxy-3-polyprenylbenzoate decarboxylase: ubiD (FAH67_01565); flavin prenyltransferase: FAH67_08435.
(4) 2-Polyprenylphenol => 2-Polyprenyl-6-hydroxyphenol. Reaction R08768. No gene is listed for this step.
(5) 2-Polyprenyl-6-hydroxyphenol => 2-Polyprenyl-6-methoxyphenol. 2-Polyprenyl-6-hydroxyphenol + S-Adenosyl-L-methionine <=> 2-Polyprenyl-6-methoxyphenol + S-Adenosyl-L-homocysteine (R08769, EC 2.1.1.222). Catalysed by 2-polyprenyl-6-hydroxyphenyl methylase / 3-demethylubiquinone-9 3-methyltransferase: ubiG (FAH67_10985).
(6) 2-Polyprenyl-6-methoxyphenol => 2-Methoxy-6-all-trans-polyprenyl-1,4-benzoquinol. Reaction R12658. No gene is listed for this step.
(7) 2-Methoxy-6-all-trans-polyprenyl-1,4-benzoquinol => 5-Methoxy-2-methyl-3-(all-trans-polyprenyl)benzene-1,4-diol. S-Adenosyl-L-methionine + 2-Methoxy-6-all-trans-polyprenyl-1,4-benzoquinol <=> S-Adenosyl-L-homocysteine + 5-Methoxy-2-methyl-3-(all-trans-polyprenyl)benzene-1,4-diol (R09737, EC 2.1.1.201). Catalysed by demethylmenaquinone methyltransferase / 2-methoxy-6-polyprenyl-1,4-benzoquinol methylase: ubiE (FAH67_03160).
(8) 5-Methoxy-2-methyl-3-(all-trans-polyprenyl)benzene-1,4-diol => 3-Demethylubiquinol. Reaction R12067. No gene is listed for this step.
(9) 3-Demethylubiquinol => Ubiquinol. S-Adenosyl-L-methionine + 3-Demethylubiquinol <=> S-Adenosyl-L-homocysteine + Ubiquinol (R12657, EC 2.1.1.64). Catalysed by 2-polyprenyl-6-hydroxyphenyl methylase / 3-demethylubiquinone-9 3-methyltransferase: ubiG.

## Thiamine biosynthesis, prokaryotes, AIR (+ DXP/glycine) => TMP/TPP (module M00895, partly present)
(1) Sulfur-carrier protein => Adenylyl-[sulfur-carrier protein]. Reaction R07459. No gene is listed for this step.
(2) Adenylyl-[sulfur-carrier protein] => Thiocarboxy-[sulfur-carrier protein]. Reaction R07461. No gene is listed for this step.
(3) New starting compound: Glycine => Iminoglycine. Glycine + Oxygen <=> Iminoglycine + Hydrogen peroxide (R07463, EC 1.4.3.19). Catalysed by glycine oxidase: FAH67_08230.
(4) 1-Deoxy-D-xylulose 5-phosphate + Iminoglycine + Thiocarboxy-[sulfur-carrier protein] => 2-[(2R,5Z)-2-Carboxy-4-methylthiazol-5(2H)-ylidene]ethyl phosphate. 1-Deoxy-D-xylulose 5-phosphate + Iminoglycine + Thiocarboxy-[sulfur-carrier protein] <=> 2-[(2R,5Z)-2-Carboxy-4-methylthiazol-5(2H)-ylidene]ethyl phosphate + Sulfur-carrier protein + 2 H2O (R10247, EC 2.8.1.10). Catalysed by thiazole synthase: FAH67_08305.
(5) 2-[(2R,5Z)-2-Carboxy-4-methylthiazol-5(2H)-ylidene]ethyl phosphate => 2-(2-Carboxy-4-methylthiazol-5-yl)ethyl phosphate. Reaction R09977. No gene is listed for this step.
(6) New starting compound: Aminoimidazole ribotide => 4-Amino-2-methyl-5-(phosphooxymethyl)pyrimidine. Aminoimidazole ribotide + S-Adenosyl-L-methionine <=> 4-Amino-2-methyl-5-(phosphooxymethyl)pyrimidine + 5'-Deoxyadenosine + L-Methionine + Formate + CO (R03472, EC 4.1.99.17). Catalysed by phosphomethylpyrimidine synthase: thiC (FAH67_08855).
(7) 4-Amino-2-methyl-5-(phosphooxymethyl)pyrimidine => 4-Amino-5-hydroxymethyl-2-methylpyrimidine diphosphate. ATP + 4-Amino-2-methyl-5-(phosphooxymethyl)pyrimidine <=> ADP + 4-Amino-5-hydroxymethyl-2-methylpyrimidine diphosphate (R04509, EC 2.7.4.7). Catalysed by hydroxymethylpyrimidine/phosphomethylpyrimidine kinase: thiD (FAH67_07620).
(8) 4-Amino-5-hydroxymethyl-2-methylpyrimidine diphosphate + 2-(2-Carboxy-4-methylthiazol-5-yl)ethyl phosphate => Thiamin monophosphate. 4-Amino-5-hydroxymethyl-2-methylpyrimidine diphosphate + 2-(2-Carboxy-4-methylthiazol-5-yl)ethyl phosphate <=> Thiamin monophosphate + Diphosphate + CO2 (R10712, EC 2.5.1.3). Catalysed by thiamine-phosphate pyrophosphorylase: thiE (FAH67_08315).
(9) Thiamin monophosphate => Thiamin diphosphate. ATP + Thiamin monophosphate <=> ADP + Thiamin diphosphate (R00617, EC 2.7.4.16). Catalysed by thiamine-monophosphate kinase: thiL (FAH67_06625).

## Pyridoxal phosphate biosynthesis, erythrose-4P => pyridoxal-P (module M00124, partly present)
(1) D-Erythrose 4-phosphate <=> 4-Phospho-D-erythronate. Reaction R01825. No gene is listed for this step.
(2) 4-Phospho-D-erythronate <=> 2-Oxo-3-hydroxy-4-phosphobutanoate. Reaction R04210. No gene is listed for this step.
(3) 2-Oxo-3-hydroxy-4-phosphobutanoate <=> O-Phospho-4-hydroxy-L-threonine. O-Phospho-4-hydroxy-L-threonine + 2-Oxoglutarate <=> 2-Oxo-3-hydroxy-4-phosphobutanoate + L-Glutamate (R05085, EC 2.6.1.52). Catalysed by phosphoserine aminotransferase: serC (FAH67_01225).
(4) O-Phospho-4-hydroxy-L-threonine => 2-Amino-3-oxo-4-phosphonooxybutyrate. O-Phospho-4-hydroxy-L-threonine + NAD+ <=> 2-Amino-3-oxo-4-phosphonooxybutyrate + NADH + H+ (R05681, EC 1.1.1.262). Catalysed by 4-hydroxythreonine-4-phosphate dehydrogenase: pdxA (FAH67_08945).
(5) 2-Amino-3-oxo-4-phosphonooxybutyrate => 3-Amino-2-oxopropyl phosphate. 2-Amino-3-oxo-4-phosphonooxybutyrate <=> 3-Amino-2-oxopropyl phosphate + CO2 (R07406, EC 1.1.1.262). Catalysed by 4-hydroxythreonine-4-phosphate dehydrogenase: pdxA.
(6) 3-Amino-2-oxopropyl phosphate => Pyridoxine phosphate. 3-Amino-2-oxopropyl phosphate + 1-Deoxy-D-xylulose 5-phosphate <=> Pyridoxine phosphate + Orthophosphate + 2 H2O (R05838, EC 2.6.99.2). Catalysed by pyridoxine 5-phosphate synthase: pdxJ (FAH67_03905).
(7) Pyridoxine phosphate => Pyridoxal phosphate. Pyridoxine phosphate + Oxygen <=> Hydrogen peroxide + Pyridoxal phosphate (R00278, EC 1.4.3.5). Catalysed by pyridoxamine 5'-phosphate oxidase: pdxH (FAH67_03680).

## Pantothenate biosynthesis, valine/L-aspartate => pantothenate (module M00119, partly present)
(1) L-Valine <=> 3-Methyl-2-oxobutanoic acid. L-Valine + 2-Oxoglutarate <=> 3-Methyl-2-oxobutanoic acid + L-Glutamate (R01214, EC 2.6.1.42). Catalysed by branched-chain amino acid aminotransferase: ilvE (FAH67_00800).
(2) 3-Methyl-2-oxobutanoic acid => 2-Dehydropantoate. 5,10-Methylenetetrahydrofolate + 3-Methyl-2-oxobutanoic acid + H2O <=> Tetrahydrofolate + 2-Dehydropantoate (R01226, EC 2.1.2.11). Catalysed by 3-methyl-2-oxobutanoate hydroxymethyltransferase: panB (FAH67_05300).
(3) 2-Dehydropantoate => (R)-Pantoate. Reaction R02472. No gene is listed for this step.
(4) New starting compound: L-Aspartate => beta-Alanine. L-Aspartate <=> beta-Alanine + CO2 (R00489, EC 4.1.1.11). Catalysed by aspartate 1-decarboxylase: FAH67_04910.
(5) (R)-Pantoate + beta-Alanine => Pantothenate. ATP + (R)-Pantoate + beta-Alanine <=> AMP + Diphosphate + Pantothenate (R02473, EC 6.3.2.1). Catalysed by pantoate--beta-alanine ligase: FAH67_05295.

## Further reactions
* Uroporphyrinogen III => Precorrin 2. 2 S-Adenosyl-L-methionine + Uroporphyrinogen III <=> 2 S-Adenosyl-L-homocysteine + Precorrin 2 (R03194, EC 2.1.1.107). Catalysed by uroporphyrinogen III methyltransferase / synthase: FAH67_02970.
* Demethylmenaquinol => Menaquinol. Demethylmenaquinol + S-Adenosyl-L-methionine <=> Menaquinol + S-Adenosyl-L-homocysteine (R09736, EC 2.1.1.163). Catalysed by demethylmenaquinone methyltransferase / 2-methoxy-6-polyprenyl-1,4-benzoquinol methylase: ubiE.
* Coproporphyrin III => Fe-coproporphyrin III. Fe-coproporphyrin III + 2 H+ <=> Coproporphyrin III + Fe2+ (R11329, EC 4.99.1.9). Catalysed by protoporphyrin/coproporphyrin ferrochelatase: FAH67_01955.
* D-Glucose 1-phosphate => UDP-glucose. UTP + D-Glucose 1-phosphate <=> Diphosphate + UDP-glucose (R00289, EC 2.7.7.9). Catalysed by UTP--glucose-1-phosphate uridylyltransferase: galU (FAH67_05560).
* (8S)-3',8-Cyclo-7,8-dihydroguanosine 5'-triphosphate => Precursor Z. (8S)-3',8-Cyclo-7,8-dihydroguanosine 5'-triphosphate + H2O <=> Precursor Z + Diphosphate (R11372, EC 4.6.1.17). Catalysed by cyclic pyranopterin monophosphate synthase: FAH67_00095.
* 3-Aminopropanal => beta-Alanine. 3-Aminopropanal + NAD+ + H2O <=> beta-Alanine + NADH + H+ (R00904, EC 1.2.1.3). Catalysed by aldehyde dehydrogenase (NAD+): FAH67_06180.
* 8-Amino-7-(carboxyamino)nonanoate => Dethiobiotin. 8-Amino-7-(carboxyamino)nonanoate + ATP <=> Dethiobiotin + ADP + Orthophosphate (R12934, EC 6.3.3.3). Catalysed by dethiobiotin synthetase: bioD.
* Chorismate => 4-Amino-4-deoxychorismate. Chorismate + L-Glutamine <=> 4-Amino-4-deoxychorismate + L-Glutamate (R01716, EC 2.6.1.85). Catalysed by para-aminobenzoate synthetase / 4-amino-4-deoxychorismate lyase: FAH67_08420.
* 4-Amino-4-deoxychorismate => 4-Aminobenzoate. 4-Amino-4-deoxychorismate <=> 4-Aminobenzoate + Pyruvate (R05553, EC 4.1.3.38). Catalysed by para-aminobenzoate synthetase / 4-amino-4-deoxychorismate lyase: FAH67_08420.
* Phylloquinone => Phylloquinol. Phylloquinone + NADH + H+ <=> Phylloquinol + NAD+ (R03816, EC 1.6.5.2). Catalysed by NAD(P)H dehydrogenase (quinone): wrbA (FAH67_10615).
* GTP => 7,8-Dihydroneopterin 3'-triphosphate. GTP + H2O <=> 7,8-Dihydroneopterin 3'-triphosphate + Formate (R00424, EC 3.5.4.16). Catalysed by GTP cyclohydrolase IB: FAH67_03450.
* 7,8-Dihydroneopterin 3'-triphosphate => 6-Pyruvoyltetrahydropterin. 7,8-Dihydroneopterin 3'-triphosphate <=> 6-Pyruvoyltetrahydropterin + Triphosphate (R04286, EC 4.2.3.12). Catalysed by 6-pyruvoyltetrahydropterin/6-carboxytetrahydropterin synthase: queD (FAH67_00035).
* 4-Methyl-5-(2-phosphooxyethyl)thiazole + 4-Amino-5-hydroxymethyl-2-methylpyrimidine diphosphate => Thiamin monophosphate. 4-Amino-5-hydroxymethyl-2-methylpyrimidine diphosphate + 4-Methyl-5-(2-phosphooxyethyl)thiazole <=> Diphosphate + Thiamin monophosphate (R03223, EC 2.5.1.3). Catalysed by thiamine-phosphate pyrophosphorylase: thiE.
* Menaquinone => Menaquinol. Menaquinone + H+ + NADH <=> Menaquinol + NAD+ (R02964, EC 1.6.5.2). Catalysed by NAD(P)H dehydrogenase (quinone): wrbA.
* NAD+ => NADP+. ATP + NAD+ <=> ADP + NADP+ (R00104, EC 2.7.1.23). Catalysed by NAD+ kinase: FAH67_03050.
* Dihydrofolate <=> Folate. Dihydrofolate + NAD+ <=> Folate + NADH + H+ (R02235, EC 1.5.1.3). Catalysed by dihydrofolate reductase: FAH67_09520.
* Folate => Tetrahydrofolate. Tetrahydrofolate + 2 NAD+ <=> Folate + 2 NADH + 2 H+ (R00937, EC 1.5.1.3). Catalysed by dihydrofolate reductase: FAH67_09520.
* Tetrahydrofolate <=> THF-L-glutamate. ATP + Tetrahydrofolate + L-Glutamate <=> ADP + Orthophosphate + THF-L-glutamate (R00942, EC 6.3.2.17). Catalysed by dihydrofolate synthase / folylpolyglutamate synthase: folC.
* Folate => Tetrahydrofolate. Tetrahydrofolate + 2 NADP+ <=> Folate + 2 NADPH + 2 H+ (R00940, EC 1.5.1.3). Catalysed by dihydrofolate reductase: FAH67_09520.
* Dihydrofolate <=> Folate. Dihydrofolate + NADP+ <=> Folate + NADPH + H+ (R02236, EC 1.5.1.3). Catalysed by dihydrofolate reductase: FAH67_09520.
* 4-Amino-5-hydroxymethyl-2-methylpyrimidine => 4-Amino-2-methyl-5-(phosphooxymethyl)pyrimidine. ATP + 4-Amino-5-hydroxymethyl-2-methylpyrimidine <=> ADP + 4-Amino-2-methyl-5-(phosphooxymethyl)pyrimidine (R03471, EC 2.7.1.49). Catalysed by hydroxymethylpyrimidine/phosphomethylpyrimidine kinase: thiD.
* Enzyme N6-(dihydrolipoyl)lysine <=> Enzyme N6-(lipoyl)lysine. Enzyme N6-(dihydrolipoyl)lysine + NAD+ <=> Enzyme N6-(lipoyl)lysine + NADH + H+ (R07618, EC 1.8.1.4). Catalysed by dihydrolipoyl dehydrogenase: lpdA (FAH67_00995), lpdA (FAH67_04355), FAH67_05435.
* L-Methionine => S-Adenosyl-L-methionine. Orthophosphate + Diphosphate + S-Adenosyl-L-methionine <=> ATP + L-Methionine + H2O (R00177, EC 2.5.1.6). Catalysed by S-adenosylmethionine synthetase: FAH67_00740.
* Nicotinamide => Nicotinate. Nicotinamide + H2O <=> Nicotinate + Ammonia (R01268, EC 3.5.1.19). Catalysed by nicotinamidase/pyrazinamidase: FAH67_09465.
* Nicotinate => Nicotinate D-ribonucleotide. Nicotinate D-ribonucleotide + Diphosphate + ADP + Orthophosphate <=> Nicotinate + 5-Phospho-alpha-D-ribose 1-diphosphate + ATP + H2O + H+ (R01724, EC 6.3.4.21). Catalysed by nicotinate phosphoribosyltransferase: pncB (FAH67_00400).
* L-Cysteine => [Enzyme]-S-sulfanylcysteine. [Enzyme]-cysteine + L-Cysteine <=> [Enzyme]-S-sulfanylcysteine + L-Alanine (R07460, EC 2.8.1.7). Catalysed by cysteine desulfurase: iscS (FAH67_03430).
* 7,8-Dihydrobiopterin => Tetrahydrobiopterin. Tetrahydrobiopterin + NADP+ <=> 7,8-Dihydrobiopterin + NADPH + H+ (R11765, EC 1.5.1.3). Catalysed by dihydrofolate reductase: FAH67_09520.
* THF-polyglutamate <=> THF-polyglutamate. ATP + THF-polyglutamate(n) + L-Glutamate <=> ADP + Orthophosphate + THF-polyglutamate(n+1) (R04241, EC 6.3.2.17). Catalysed by dihydrofolate synthase / folylpolyglutamate synthase: folC.

## Modules complete in this genome
* Tetrahydrofolate biosynthesis, GTP => THF (M00126)
* Adenine ribonucleotide biosynthesis, IMP => ADP,ATP (M00049)
* De novo pyrimidine biosynthesis, glutamine (+ PRPP) => UMP (M00051)
* Pyrimidine ribonucleotide biosynthesis, UMP => UDP/UTP,CDP/CTP (M00052)
* C1-unit interconversion, prokaryotes (M00140)
* NAD biosynthesis, aspartate => quinolinate => NAD (M00115)
* Glutathione biosynthesis, glutamate => glutathione (M00118)
* Coenzyme A biosynthesis, pantothenate => CoA (M00120)
* Heme biosynthesis, plants and bacteria, glutamate => heme (M00121)
* Biotin biosynthesis, pimeloyl-ACP/CoA => biotin (M00123)
* Pimeloyl-ACP biosynthesis, BioC-BioH pathway, malonyl-ACP => pimeloyl-ACP (M00572)
* Lipoic acid biosynthesis, plants and bacteria, octanoyl-ACP => dihydrolipoyl-E2/H (M00881)
